Path2Models BMID000000141506: Methane metabolism
Organism: Prochlorococcus marinus (strain NATL1A)
14 reactions and 17 genes.
The model assigns no subsystems; reactions are grouped by the KEGG pathway of their KEGG reaction, so a group may be only a fragment of its pathway. Arrows are two-way because the pipeline did not curate directions.

1. D-fructose-1,6-bisphosphate D-glyceraldehyde-3-phosphate-lyase (glycerone-phosphate-forming), EC 4.1.2.13
   D-fructofuranose 1,6-bisphosphate(4-) <=> D-glyceraldehyde 3-phosphate + glycerone phosphate  (intracellular)
   Genes: NATL1_08201

2. D-Fructose-1,6-bisphosphate 1-phosphohydrolase, EC 3.1.3.11
   H2O + D-fructofuranose 1,6-bisphosphate(4-) <=> beta-D-fructofuranose 6-phosphate(2-) + phosphate  (intracellular)
   Genes: NATL1_08051

3. ATP:D-fructose-6-phosphate 1-phosphotransferase, EC 2.7.1.11
   H(+) + D-fructofuranose 1,6-bisphosphate(4-) + ADP <=> ATP + beta-D-fructofuranose 6-phosphate(2-)  (intracellular)
   Genes: NATL1_08051

4. Acetate:CoA ligase (AMP-forming), EC 6.2.1.1
   diphosphate(3-) + AMP + acetyl-CoA(4-) <=> CoA + acetate + ATP  (intracellular)
   Genes: NATL1_06781

5. 3-Phospho-D-glycerate:NAD+ 2-oxidoreductase, EC 1.1.1.95
   H(+) + NADH(2-) + 3-phospho-hydroxypyruvate <=> 3-phospho-D-glycerate + NAD(+)  (intracellular)
   Genes: NATL1_17821

6. 2-Phospho-D-glycerate 2,3-phosphomutase, EC 5.4.2.1, 5.4.2.4
   3-phospho-D-glycerate <=> 2-phospho-D-glycerate  (intracellular)
   Genes: NATL1_05721 or NATL1_18341

7. 2-phospho-D-glycerate hydro-lyase (phosphoenolpyruvate-forming), EC 4.2.1.11
   H2O + phosphoenolpyruvate <=> 2-phospho-D-glycerate  (intracellular)
   Genes: NATL1_02841

8. phosphate:oxaloacetate carboxy-lyase (adding phosphate;phosphoenolpyruvate-forming), EC 4.1.1.31
   H(+) + oxaloacetate + phosphate <=> CO(2) + H2O + phosphoenolpyruvate  (intracellular)
   Genes: NATL1_20211

9. pyruvate:ferredoxin 2-oxidoreductase (CoA-acetylating), EC 1.2.7.-, 1.2.7.1
   H(+) + CO(2) + reduced ferredoxin + acetyl-CoA(4-) <=> CoA + oxidized ferredoxin + pyruvate  (intracellular)
   Genes: NATL1_04561 or NATL1_09511 or NATL1_17081 or NATL1_17171

10. ATP:pyruvate,water phosphotransferase, EC 2.7.9.2
   H2O + pyruvate + ATP <=> 2 H(+) + AMP + phosphoenolpyruvate + phosphate  (intracellular)
   Genes: NATL1_09671

11. (R)-2-phospho-3-sulfolactate phosphohydrolase, EC 3.1.3.71
   (2R)-2-O-phosphonato-3-sulfonatolactate(4-) + H2O <=> (R)-3-sulfolactate + phosphate  (intracellular)
   Genes: NATL1_06721

12. L-Serine:glyoxylate aminotransferase, EC 2.6.1.45
   L-serine + glyoxylate <=> glycine + 3-hydroxypyruvate  (intracellular)
   Genes: NATL1_07741 or NATL1_03361

13. 5,10-Methylenetetrahydrofolate:glycine hydroxymethyltransferase, EC 2.1.2.1
   (6R)-5,10-methylenetetrahydrofolate + H2O + glycine <=> L-serine + (6S)-5,6,7,8-tetrahydrofolate  (intracellular)
   Genes: NATL1_03361 or NATL1_21611

14. 5,10-methylenetetrahydromethanopterin:glycine hydroxymethyltransferase, EC 2.1.2.-, 2.1.2.1
   H2O + glycine + 5,10-methylenetetrahydromethanopterin(3-) <=> L-serine + 5,6,7,8-tetrahydromethanopterin(3-)  (intracellular)
   Genes: NATL1_03361

Genes: NATL1_08201, NATL1_02841, NATL1_05721, NATL1_18341, NATL1_08051, NATL1_06781, NATL1_07741, NATL1_03361, NATL1_17821, NATL1_21611, NATL1_20211, NATL1_06721, NATL1_04561, NATL1_09511, NATL1_17081, NATL1_17171, NATL1_09671